One subsystem of Phenylobacterium-zucineum (paromita98/RECONSTRUCTION-OF-GENOME-SCALE-METABOLIC-MODEL), a genome-scale metabolic model of Phenylobacterium zucineum: 5 reactions and 3 genes.

1. GTP 7,8-8,9-dihydrolase, EC 3.5.4.16
   H2O + GTP → 2 H+ + Formate + 7,8-Dihydroneopterin 3'-triphosphate  (cytosol)
   Genes: NC_011143_1_140865_140305 or NC_011144_1_3545016_3545573 or NC_011144_1_424130_423582

2. formamidopyrimidine nucleoside triphosphate amidohydrolase, EC 3.5.4.16
   H2O + Formamidopyrimidine nucleoside triphosphate ⇌ H+ + Formate + 2,5-Diaminopyrimidine nucleoside triphosphate  (cytosol)
   Genes: NC_011143_1_140865_140305 or NC_011144_1_3545016_3545573 or NC_011144_1_424130_423582

3. 2,5-Diaminopyrimidine nucleoside triphosphate mutase, EC 3.5.4.16
   2,5-Diaminopyrimidine nucleoside triphosphate ⇌ 2,5-Diamino-6-(5'-triphosphoryl-3',4'-trihydroxy-2'-oxopentyl)- amino-4-oxopyrimidine  (cytosol)
   Genes: NC_011143_1_140865_140305 or NC_011144_1_3545016_3545573 or NC_011144_1_424130_423582

4. 2-Amino-4-hydroxy-6-(erythro-1,2,3-trihydroxypropyl) dihydropteridine triphosphate hydrolase, EC 3.5.4.16
   2,5-Diamino-6-(5'-triphosphoryl-3',4'-trihydroxy-2'-oxopentyl)- amino-4-oxopyrimidine → H2O + 7,8-Dihydroneopterin 3'-triphosphate  (cytosol)
   Genes: NC_011143_1_140865_140305 or NC_011144_1_3545016_3545573 or NC_011144_1_424130_423582

5. GTP 8,9-hydrolase, EC 3.5.4.16
   H2O + GTP → H+ + Formamidopyrimidine nucleoside triphosphate  (cytosol)
   Genes: NC_011143_1_140865_140305 or NC_011144_1_3545016_3545573 or NC_011144_1_424130_423582

Subsystem: preQ0 biosynthesis